One subsystem of iCTH669 (maranasgroup/ctRBA), a genome-scale metabolic model of an organism or community that the file does not name: 20 reactions and 21 genes.
The model file names no subsystems; reactions are grouped by the subsystem or pathway that their identifiers have in BiGG, VMH, KEGG or MetaCyc, so a group may be only a fragment of its pathway.

reaction | equation | compartment | EC | gene rule | PMID
Tyrosyl-tRNA synthetase | ATP_c + tRNATyr_c + L Tyrosine c → AMP_c + PPi_c + L Tyrosyl tRNATyr c | cytosol | 6.1.1.1 | GenBank_tyrosyl__tRNA_synthetase_Clo1313_1500 | -
Alanyl-tRNA synthetase | L Alanine c + ATP_c + tRNAAla_c → L Alanyl tRNA c + AMP_c + PPi_c | cytosol | 6.1.1.7 | GenBank_alanyl__tRNA_synthetase_Clo1313_0749 | -
Arginyl-tRNA synthetase | L Arginine c + ATP_c + tRNAArg_c → AMP_c + L Arginyl tRNA c + PPi_c | cytosol | 6.1.1.19 | GenBank_arginyl__tRNA_synthetase_Clo1313_2606 | -
Asparaginyl-tRNA synthetase | L Asparagine c + ATP_c + tRNAAsn_c → AMP_c + Asn tRNAAsn c + PPi_c | cytosol | 6.1.1.22 | GenBank_asparaginyl__tRNA_synthetase_Clo1313_2162 | -
Cysteinyl-tRNA synthetase | ATP_c + L Cysteine c + tRNACys_c → AMP_c + L Cysteinyl tRNACys c + PPi_c | cytosol | 6.1.1.16 | GenBank_cysteinyl__tRNA_synthetase_Clo1313_2723 | -
Glutaminyl-tRNA synthetase | ATP_c + L Glutamine c + tRNAGln_c → AMP_c + Gln tRNAGln c + PPi_c | cytosol | 6.1.1.18 | GenBank_glutaminyl__tRNA_synthetase_Clo1313_1301 | -
Glycyl-tRNA synthetase | ATP_c + Glycine_c + tRNAGly_c → AMP_c + Glycyl tRNAGly c + PPi_c | cytosol | 6.1.1.14 | GenBank_glycyl__tRNA_synthetase_Clo1313_0944 | -
Histidyl-tRNA synthetase | ATP_c + L Histidine c + tRNAHis_c → AMP_c + L Histidyl tRNAHis c + PPi_c | cytosol | 6.1.1.21 | GenBank_histidyl__tRNA_synthetase_Clo1313_0922 | -
Isoleucyl-tRNA synthetase | ATP_c + L Isoleucine c + tRNAIle_c → AMP_c + L Isoleucyl tRNAIle c + PPi_c | cytosol | 6.1.1.5 | GenBank_isoleucyl__tRNA_synthetase_Clo1313_1434 | -
Leucyl-tRNA synthetase | ATP_c + L Leucine c + tRNALeu_c → AMP_c + L Leucyl tRNA c + PPi_c | cytosol | 6.1.1.4 | GenBank_leucyl__tRNA_synthetase_Clo1313_1020 | -
Lysyl-tRNA synthetase | ATP_c + L Lysine c + tRNALys_c → AMP_c + L Lysine tRNA Lys c + PPi_c | cytosol | 6.1.1.6 | GenBank_lysyl__tRNA_synthetase_Clo1313_0403 | -
Methionyl-tRNA synthetase | ATP_c + L Methionine c + tRNAMet_c → AMP_c + L Methionyl tRNA c + PPi_c | cytosol | 6.1.1.10 | GenBank_methionyl__tRNA_synthetase_Clo1313_2754 | -
Phenylalanyl-tRNA synthetase | ATP_c + L Phenylalanine c + tRNAPhe_c → AMP_c + L Phenylalanyl tRNAPhe c + PPi_c | cytosol | 6.1.1.20 | GenBank_phenylalanyl__tRNA_synthetase,_beta_subunit_Clo1313_2017 or GenBank_phenylalanyl__tRNA_synthetase,_alpha_subunit_Clo1313_2018 | -
Prolyl-tRNA synthetase | ATP_c + L Proline c + tRNAPro_c → AMP_c + PPi_c + L Prolyl tRNAPro c | cytosol | 6.1.1.15 | GenBank_prolyl__tRNA_synthetase_Clo1313_0498 | -
Seryl-tRNA synthetase | ATP_c + L Serine c + tRNASer_c → AMP_c + PPi_c + L Seryl tRNASer c | cytosol | 6.1.1.11 | GenBank_seryl__tRNA_synthetase_Clo1313_0011 | -
Threonyl-tRNA synthetase | ATP_c + L Threonine c + tRNAThr_c → AMP_c + PPi_c + L Threonyl tRNAThr c | cytosol | 6.1.1.3 | GenBank_threonyl__tRNA_synthetase_Clo1313_1029 | -
Tryptophanyl-tRNA synthetase | ATP_c + tRNATrp_c + L Tryptophan c → AMP_c + PPi_c + L Tryptophanyl tRNATrp c | cytosol | 6.1.1.2 | GenBank_tryptophanyl__tRNA_synthetase_Clo1313_1537 | -
Valyl-tRNA synthetase | ATP_c + tRNAVal_c + L Valine c → AMP_c + PPi_c + L Valyl tRNAVal c | cytosol | 6.1.1.9 | GenBank_valyl__tRNA_synthetase_Clo1313_1902 | -
Aspartyl-tRNA synthetase | L Aspartate c + ATP_c + tRNAAsp_c → AMP_c + L Aspartyl tRNAAsp c + PPi_c | cytosol | 6.1.1.12, 6.1.1.23 | GenBank_aspartyl__tRNA_synthetase_Clo1313_0923 or GenBank_aspartyl__tRNA_synthetase_Clo1313_2307 | -
Seryl-tRNA synthetase | ATP_c + H plus c + L Serine c + cpd15573_c → AMP_c + PPi_c + L Seryl tRNASec c | cytosol | 6.1.1.11 | GenBank_seryl__tRNA_synthetase_Clo1313_0011 | -

Genes: GenBank_tyrosyl__tRNA_synthetase_Clo1313_1500, GenBank_alanyl__tRNA_synthetase_Clo1313_0749, GenBank_arginyl__tRNA_synthetase_Clo1313_2606, GenBank_asparaginyl__tRNA_synthetase_Clo1313_2162, GenBank_cysteinyl__tRNA_synthetase_Clo1313_2723, GenBank_glutaminyl__tRNA_synthetase_Clo1313_1301, GenBank_glycyl__tRNA_synthetase_Clo1313_0944, GenBank_histidyl__tRNA_synthetase_Clo1313_0922, GenBank_isoleucyl__tRNA_synthetase_Clo1313_1434, GenBank_leucyl__tRNA_synthetase_Clo1313_1020, GenBank_lysyl__tRNA_synthetase_Clo1313_0403, GenBank_methionyl__tRNA_synthetase_Clo1313_2754, GenBank_phenylalanyl__tRNA_synthetase,_beta_subunit_Clo1313_2017, GenBank_phenylalanyl__tRNA_synthetase,_alpha_subunit_Clo1313_2018, GenBank_prolyl__tRNA_synthetase_Clo1313_0498, GenBank_seryl__tRNA_synthetase_Clo1313_0011, GenBank_threonyl__tRNA_synthetase_Clo1313_1029, GenBank_tryptophanyl__tRNA_synthetase_Clo1313_1537, GenBank_valyl__tRNA_synthetase_Clo1313_1902, GenBank_aspartyl__tRNA_synthetase_Clo1313_0923, GenBank_aspartyl__tRNA_synthetase_Clo1313_2307

Subsystem: tRNA charging